A KEGG organism pathway
Organism: Streptococcus cristatus (Prokaryotes > Bacteria > Bacilli > Streptococcus)
Genes are placed on KEGG's reference pathway by orthology. The organism may not use every step.

Reaction sequence 1
1. D-Fructose 6-phosphate => D-Glucosamine 6-phosphate. L-Glutamine + D-Fructose 6-phosphate <=> L-Glutamate + D-Glucosamine 6-phosphate (R00768, EC 2.6.1.16). Catalysed by glutamine---fructose-6-phosphate transaminase (isomerizing): I872_01350.
2. D-Glucosamine 6-phosphate => alpha-D-Glucosamine 1-phosphate. alpha-D-Glucosamine 1-phosphate <=> D-Glucosamine 6-phosphate (R02060, EC 5.4.2.10). Catalysed by phosphoglucosamine mutase: glmM (I872_06715).
3. alpha-D-Glucosamine 1-phosphate => N-Acetyl-alpha-D-glucosamine 1-phosphate. Acetyl-CoA + alpha-D-Glucosamine 1-phosphate <=> CoA + N-Acetyl-alpha-D-glucosamine 1-phosphate (R05332, EC 2.3.1.157). Catalysed by bifunctional UDP-N-acetylglucosamine pyrophosphorylase / glucosamine-1-phosphate N-acetyltransferase: glmU (I872_06300).
4. N-Acetyl-alpha-D-glucosamine 1-phosphate => UDP-N-acetyl-alpha-D-glucosamine. UTP + N-Acetyl-alpha-D-glucosamine 1-phosphate <=> Diphosphate + UDP-N-acetyl-alpha-D-glucosamine (R00416, EC 2.7.7.23). Catalysed by bifunctional UDP-N-acetylglucosamine pyrophosphorylase / glucosamine-1-phosphate N-acetyltransferase: glmU.
5. UDP-N-acetyl-alpha-D-glucosamine => UDP-N-acetyl-3-(1-carboxyvinyl)-D-glucosamine. Phosphoenolpyruvate + UDP-N-acetyl-alpha-D-glucosamine <=> UDP-N-acetyl-3-(1-carboxyvinyl)-D-glucosamine + Orthophosphate (R00660, EC 2.5.1.7). Catalysed by UDP-N-acetylglucosamine 1-carboxyvinyltransferase: I872_01965, I872_03040.
6. UDP-N-acetyl-3-(1-carboxyvinyl)-D-glucosamine => UDP-N-acetylmuramate. UDP-N-acetylmuramate + NAD+ <=> UDP-N-acetyl-3-(1-carboxyvinyl)-D-glucosamine + NADH + H+ (R03191, EC 1.3.1.98). Catalysed by UDP-N-acetylmuramate dehydrogenase: murB (I872_03590). Alternatively: UDP-N-acetylmuramate + NADP+ <=> UDP-N-acetyl-3-(1-carboxyvinyl)-D-glucosamine + NADPH + H+ (R03192, EC 1.3.1.98). Catalysed by UDP-N-acetylmuramate dehydrogenase: murB.

Reaction sequence 2
1. D-Glucose 1-phosphate => dTDP-glucose. dTTP + D-Glucose 1-phosphate <=> Diphosphate + dTDP-glucose (R02328, EC 2.7.7.24). Catalysed by glucose-1-phosphate thymidylyltransferase: I872_05305.
2. dTDP-glucose => dTDP-4-oxo-6-deoxy-D-glucose. dTDP-glucose <=> dTDP-4-oxo-6-deoxy-D-glucose + H2O (R06513, EC 4.2.1.46). Catalysed by dTDP-glucose 4,6-dehydratase: I872_05295.
3. dTDP-4-oxo-6-deoxy-D-glucose <=> dTDP-4-dehydro-beta-L-rhamnose (R06514, EC 5.1.3.13). Catalysed by dTDP-4-dehydrorhamnose 3,5-epimerase: I872_05300.
4. dTDP-4-dehydro-beta-L-rhamnose => dTDP-L-rhamnose. dTDP-L-rhamnose + NADP+ <=> dTDP-4-dehydro-beta-L-rhamnose + NADPH + H+ (R02777, EC 1.1.1.133). Catalysed by dTDP-4-dehydrorhamnose reductase: I872_01825.

Reaction sequence 3
1. alpha-D-Glucose => alpha-D-Glucose 6-phosphate. ATP + alpha-D-Glucose <=> ADP + alpha-D-Glucose 6-phosphate (R01786, EC 2.7.1.2). Catalysed by glucokinase: I872_03055.
2. alpha-D-Glucose 6-phosphate => D-Glucose 1-phosphate. D-Glucose 1-phosphate <=> alpha-D-Glucose 6-phosphate (R00959, EC 5.4.2.2). Catalysed by phosphoglucomutase: I872_04700.
3. D-Glucose 1-phosphate => UDP-glucose. UTP + D-Glucose 1-phosphate <=> Diphosphate + UDP-glucose (R00289, EC 2.7.7.9). Catalysed by UTP--glucose-1-phosphate uridylyltransferase: I872_09555.

Reaction sequence 4
1. alpha-D-Galactose => alpha-D-Galactose 1-phosphate. ATP + alpha-D-Galactose <=> ADP + alpha-D-Galactose 1-phosphate (R01092, EC 2.7.1.6). Catalysed by galactokinase: I872_04025.
2. alpha-D-Galactose 1-phosphate => UDP-alpha-D-galactose. UDP-glucose + alpha-D-Galactose 1-phosphate <=> D-Glucose 1-phosphate + UDP-alpha-D-galactose (R00955, EC 2.7.7.12). Catalysed by UDPglucose--hexose-1-phosphate uridylyltransferase: I872_04030.

Further reactions
* UDP-N-acetyl-alpha-D-glucosamine => UDP-2-acetamido-4-dehydro-2,6-dideoxyglucose. UDP-N-acetyl-alpha-D-glucosamine <=> UDP-2-acetamido-4-dehydro-2,6-dideoxyglucose + H2O (R10266, EC 4.2.1.135). Catalysed by UDP-N-acetylglucosamine 4,6-dehydratase: I872_09825.
* D-Fructose 6-phosphate <=> D-Mannose 6-phosphate. D-Mannose 6-phosphate <=> D-Fructose 6-phosphate (R00772, EC 5.3.1.8). Catalysed by mannose-6-phosphate isomerase: I872_02390.
* UDP-glucuronate => UDP-D-xylose. UDP-glucuronate <=> UDP-D-xylose + CO2 (R01384, EC 4.1.1.35). Catalysed by UDP-glucuronate decarboxylase: I872_09780.
* UDP-glucose <=> UDP-alpha-D-galactose (R00291, EC 5.1.3.2). Catalysed by UDP-glucose 4-epimerase: I872_04035.
* D-Glucose 1-phosphate => ADP-glucose. ATP + D-Glucose 1-phosphate <=> Diphosphate + ADP-glucose (R00948, EC 2.7.7.27). Catalysed by glucose-1-phosphate adenylyltransferase: glgC (I872_02370), I872_02375.
* alpha-D-Glucose 6-phosphate <=> D-Fructose 6-phosphate (R13199, EC 5.3.1.9). Catalysed by glucose-6-phosphate isomerase: pgi (I872_09600).
* D-Fructose => D-Fructose 6-phosphate. ATP + D-Fructose <=> ADP + D-Fructose 6-phosphate (R00760, EC 2.7.1.4). Catalysed by fructokinase: I872_08395.

The pathway described above: Biosynthesis of nucleotide sugars - Streptococcus cristatus
KEGG pathway soi01250
Class: Pathway map

Modules complete in this genome
* UDP-Glc biosynthesis, Glc => UDP-Glc (M00549)
* UDP-Gal biosynthesis, Gal => UDP-Gal (M00554)
* dTDP-L-Rha biosynthesis, Glc-1P => dTDP-L-Rha (M00793)
* UDP-GlcNAc biosynthesis, prokaryotes, Fru-6P => UDP-GlcNAc (M00909)
* UDP-MurNAc biosynthesis, Fru-6P => UDP-MurNAc (M00995)
